Model Exported from COBRA Toolbox (hongzhonglu/yeast_GEM_multi_omics_analysis): Dipeptidases
Organism: Saccharomyces cerevisiae S288C
12 reactions and 3 genes.

reaction | equation | compartment | EC | gene rule | PMID
r_4156: Methionine aminopeptidase 2 (MAP 2) (MetAP 2) (EC 3.4.11.18) (Peptidase M) | H2O + Met-Ala <-> L-methionine + L-alanine | cytoplasm | - | MAP2 or MAP1 | -
r_4203: Vacuolar aminopeptidase 1 (EC 3.4.11.22) (Aminopeptidase yscI) (Leucine aminopeptidase IV) (LAPIV) (Lysosomal aminopeptidase III) (Polypeptidase) (Vacuolar aminopeptidase I) | H2O + Ala-Gly <-> L-alanine + L-glycine | cytoplasm | - | APE1 | -
r_4204: Vacuolar aminopeptidase 1 (EC 3.4.11.22) (Aminopeptidase yscI) (Leucine aminopeptidase IV) (LAPIV) (Lysosomal aminopeptidase III) (Polypeptidase) (Vacuolar aminopeptidase I) | H2O + Ala-Leu <-> L-leucine + L-alanine | cytoplasm | - | APE1 | -
r_4362: dipeptidase | H2O + Gly-Met -> L-methionine + L-glycine | cytoplasm | - | - | -
r_4386: dipeptidase | H2O + Ala-Asp -> L-aspartate + L-alanine | cytoplasm | - | - | -
r_4409: L-alanyl-gamma-L-glutamate peptidase | H2O + Ala-Glu -> L-glutamate + L-alanine | cytoplasm | - | - | -
r_4414: cytosol nonspecific dipeptidase | H2O + Ala-Gln -> L-glutamine + L-alanine | cytoplasm | - | - | -
r_4415: Cytosol non-specific dipeptidase | H2O + Ala-His -> L-histidine + L-alanine | cytoplasm | - | - | -
r_4416: Cytosol non-specific dipeptidase | H2O + Ala-Thr -> L-alanine + L-threonine | cytoplasm | - | - | -
r_4417: Cytosol non-specific dipeptidase | H2O + Gly-Asn -> L-asparagine + L-glycine | cytoplasm | - | - | -
r_4418: Cytosol non-specific dipeptidase | H2O + Gly-Gln -> L-glutamine + L-glycine | cytoplasm | - | - | -
r_4439: cytosol nonspecific dipeptidase | H2O + Gly-Glu -> L-glutamate + L-glycine | cytoplasm | - | - | -